Path2Models BMID000000141564: Pyrimidine metabolism
Organism: Haemophilus influenzae (strain 10810)
72 reactions and 58 genes.
The model assigns no subsystems; reactions are grouped by the KEGG pathway of their KEGG reaction, so a group may be only a fragment of its pathway. Arrows are two-way because the pipeline did not curate directions.

1. ATP:UMP phosphotransferase, EC 2.7.4.14, 2.7.4.22, 2.7.4.25, 2.7.4.4
   UDP + ADP <-> ATP + UMP(2-)  (intracellular)
   Genes: HIB_12230 or HIB_13770 or MetaCyc_GHI0_1275_MONOMER or MetaCyc_GHI0_1429_MONOMER

2. UMP:diphosphate phospho-alpha-D-ribosyltransferase, EC 2.4.2.9
   uracil + 5-phosphoribosyl diphosphate <-> diphosphate(3-) + UMP(2-)  (intracellular)
   Genes: HIB_05890 or HIB_13860 or MetaCyc_GHI0_1438_MONOMER

3. Orotidine-5'-phosphate:diphosphate phospho-alpha-D-ribosyl-transferase, EC 2.4.2.10
   orotate + 5-phosphoribosyl diphosphate <-> diphosphate(3-) + orotidine 5'-phosphate(3-)  (intracellular)
   Genes: HIB_03310 or MetaCyc_GHI0_350_MONOMER

4. orotidine-5'-phosphate carboxy-lyase (UMP-forming), EC 4.1.1.23
   H(+) + orotidine 5'-phosphate(3-) <-> CO(2) + UMP(2-)  (intracellular)
   Genes: HIB_13820 or MetaCyc_GHI0_1434_MONOMER

5. ATP:uridine 5'-phosphotransferase, EC 2.7.1.48
   H(+) + ADP + UMP(2-) <-> uridine + ATP  (intracellular)
   Genes: HIB_01850 or MetaCyc_GHI0_199_MONOMER

6. UTP:uridine 5'-phosphotransferase, EC 2.7.1.48
   2 H(+) + UDP + UMP(2-) <-> UTP (3-) + uridine  (intracellular)
   Genes: HIB_01850

7. GTP:uridine 5'-phosphotransferase, EC 2.7.1.48
   H(+) + uridine + GTP <-> H(+) + GDP(2-) + UMP(2-)  (intracellular)
   Genes: HIB_01850 or MetaCyc_GHI0_199_MONOMER

8. GTP:cytidine 5'-phosphotransferase, EC 2.7.1.-, 2.7.1.48
   H(+) + cytidine + GTP <-> H(+) + GDP(2-) + CMP  (intracellular)
   Genes: HIB_01850 or MetaCyc_GHI0_199_MONOMER

9. ITP:uridine 5'-phosphotransferase, EC 2.7.1.48
   2 H(+) + UMP(2-) + IDP <-> uridine + ITP(3-)  (intracellular)
   Genes: HIB_01850

10. ITP:cytidine 5'-phosphotransferase, EC 2.7.1.48
   2 H(+) + CMP + IDP <-> cytidine + ITP(3-)  (intracellular)
   Genes: HIB_01850

11. ATP:cytidine 5'-phosphotransferase, EC 2.7.1.-, 2.7.1.48, 2.7.1.76
   H(+) + CMP + ADP <-> ATP + cytidine  (intracellular)
   Genes: HIB_01850 or MetaCyc_GHI0_199_MONOMER

12. UTP:cytidine 5'-phosphotransferase, EC 2.7.1.48
   2 H(+) + UDP + CMP <-> UTP (3-) + cytidine  (intracellular)
   Genes: HIB_01850

13. dATP:cytidine 5'-phosphotransferase, EC 2.7.1.48
   H(+) + CMP + dADP <-> dATP + cytidine  (intracellular)
   Genes: HIB_01850

14. dGTP:cytidine 5'-phosphotransferase, EC 2.7.1.48
   2 H(+) + CMP + dGDP <-> cytidine + dGTP(3-)  (intracellular)
   Genes: HIB_01850

15. dTTP:cytidine 5'-phosphotransferase, EC 2.7.1.48
   2 H(+) + dTDP + CMP <-> cytidine + dTTP(3-)  (intracellular)
   Genes: HIB_01850

16. dCTP:cytidine 5'-phosphotransferase, EC 2.7.1.48
   2 H(+) + CMP + dCDP <-> cytidine + dCTP(3-)  (intracellular)
   Genes: HIB_01850

17. dUTP:cytidine 5'-phosphotransferase, EC 2.7.1.48
   2 H(+) + CMP + dUDP <-> cytidine + dUTP(3-)  (intracellular)
   Genes: HIB_01850

18. Cytidine-5'-monophosphate phosphohydrolase, EC 3.1.3.1, 3.1.3.2, 3.1.3.5
   H2O + CMP <-> cytidine + phosphate  (intracellular)
   Genes: HIB_02580 or HIB_08310

19. Cytidine aminohydrolase, EC 3.5.4.5
   H(+) + H2O + cytidine <-> NH4(+) + uridine  (intracellular)
   Genes: HIB_15190 or MetaCyc_GHI0_1573_MONOMER

20. CTP aminohydrolase, EC 3.5.4.13
   H(+) + H2O + CTP(3-) <-> UTP (3-) + NH4(+)  (intracellular)
   Genes: HIB_01860

21. UTP:ammonia ligase (ADP-forming), EC 6.3.4.2
   2 H(+) + CTP(3-) + ADP + phosphate <-> UTP (3-) + NH4(+) + ATP  (intracellular)
   Genes: HIB_12340

22. dCTP aminohydrolase, EC 3.5.4.13, 3.5.4.14
   H(+) + H2O + dCTP(3-) <-> NH4(+) + dUTP(3-)  (intracellular)
   Genes: HIB_01860 or MetaCyc_GHI0_200_MONOMER

23. dUTP:uridine 5'-phosphotransferase, EC 2.7.1.48
   2 H(+) + dUDP + UMP(2-) <-> uridine + dUTP(3-)  (intracellular)
   Genes: HIB_01850

24. 2'-Deoxyuridine 5'-triphosphate:oxydized-thioredoxin 2'-oxidoreductase, EC 1.17.4.2
   thioredoxin disulfide + H2O + dUTP(3-) <-> UTP (3-) + thioredoxin  (intracellular)
   Genes: HIB_00680

25. 2'-Deoxyuridine 5'-diphosphate:oxidized-thioredoxin 2'-oxidoreductase, EC 1.17.4.1
   thioredoxin + UDP <-> thioredoxin disulfide + H2O + dUDP  (intracellular)
   Genes: HIB_18380 or HIB_18390 or MetaCyc_GHI0_1896_MONOMER

26. ATP:dUDP phosphotransferase, EC 2.7.4.6
   H(+) + ATP + dUDP <-> dUTP(3-) + ADP  (intracellular)
   Genes: HIB_10090 or MetaCyc_GHI0_1060_MONOMER

27. dUTP nucleotidohydrolase, EC 3.6.1.19, 3.6.1.23
   H2O + dUTP(3-) <-> H(+) + diphosphate(3-) + dUMP  (intracellular)
   Genes: HIB_10930 or HIB_03180 or MetaCyc_GHI0_1145_MONOMER

28. ATP:dUMP phosphotransferase, EC 2.7.4.14, 2.7.4.22, 2.7.4.25, 2.7.4.4, 2.7.4.9, 2.7.4.-
   dUDP + ADP <-> dUMP + ATP  (intracellular)
   Genes: HIB_05860

29. ATP:deoxyuridine 5'-phosphotransferase, EC 2.7.1.21, 2.7.1.76
   H(+) + dUMP + ADP <-> ATP + 2'-deoxyuridine  (intracellular)
   Genes: HIB_06530 or MetaCyc_GHI0_679_MONOMER

30. Deoxycytidine aminohydrolase, EC 3.5.4.14, 3.5.4.5
   H(+) + H2O + 2'-deoxycytidine <-> NH4(+) + 2'-deoxyuridine  (intracellular)
   Genes: HIB_15190 or MetaCyc_GHI0_1573_MONOMER

31. deoxyuridine:orthophosphate 2-deoxy-D-ribosyltransferase, EC 2.4.2.1, 2.4.2.2, 2.4.2.23, 2.4.2.4
   2'-deoxyuridine + phosphate <-> uracil + 2-deoxy-alpha-D-ribose 1-phosphate(2-)  (intracellular)
   Genes: HIB_06420

32. thymidine:phosphate deoxy-alpha-D-ribosyltransferase, EC 2.4.2.2, 2.4.2.4
   thymidine + phosphate <-> thymine + 2-deoxy-alpha-D-ribose 1-phosphate(2-)  (intracellular)

33. Uridine:phosphate alpha-D-ribosyltransferase, EC 2.4.2.2, 2.4.2.3
   uridine + phosphate <-> uracil + alpha-D-ribose 1-phosphate(2-)  (intracellular)
   Genes: HIB_03980 or MetaCyc_GHI0_421_MONOMER

34. Cytosine aminohydrolase, EC 3.5.4.1
   H(+) + H2O + cytosine <-> NH4(+) + uracil  (intracellular)

35. 5,10-Methylenetetrahydrofolate:dUMP C-methyltransferase, EC 2.1.1.45
   (6R)-5,10-methylenetetrahydrofolate + dUMP <-> dTMP + dihydrofolate(2-)  (intracellular)
   Genes: HIB_10370 or MetaCyc_GHI0_1088_MONOMER

36. ATP:dTMP phosphotransferase, EC 2.7.4.12, 2.7.4.9
   dTDP + ADP <-> dTMP + ATP  (intracellular)
   Genes: HIB_05860 or MetaCyc_GHI0_612_MONOMER

37. Thymidylate 5'-phosphohydrolase, EC 3.1.3.35, 3.1.3.5
   H2O + dTMP <-> thymidine + phosphate  (intracellular)
   Genes: HIB_02580 or HIB_08310

38. ATP:thymidine 5'-phosphotransferase, EC 2.7.1.21
   H(+) + dTMP + ADP <-> ATP + thymidine  (intracellular)
   Genes: HIB_06530 or MetaCyc_GHI0_679_MONOMER

39. UTP:RNA uridylyltransferase, EC 2.7.7.48, 2.7.7.52, 2.7.7.6
   diphosphate(3-) + A 3'-phosphopolynucleotide <-> UTP (3-) + A 3'-phosphopolynucleotide  (intracellular)
   Genes: HIB_06380 or HIB_06390 or HIB_09350 or HIB_19190

40. polyribonucleotide:phosphate uridylyltransferase, EC 2.7.7.8
   UDP + A 3'-phosphopolynucleotide <-> A 3'-phosphopolynucleotide + phosphate  (intracellular)
   Genes: HIB_03030

41. CTP:RNA cytidylyltransferase (DNA-directed), EC 2.7.7.48, 2.7.7.6
   A 3'-phosphopolynucleotide + CTP(3-) <-> diphosphate(3-) + A 3'-phosphopolynucleotide  (intracellular)
   Genes: HIB_06380 or HIB_06390 or HIB_09350 or HIB_19190

42. polyribonucleotide:phosphate cytidylyltransferase, EC 2.7.7.8
   CDP + A 3'-phosphopolynucleotide <-> A 3'-phosphopolynucleotide + phosphate  (intracellular)
   Genes: HIB_03030

43. Deoxycytidine triphosphate:DNA deoxynucleotidyltransferase (DNA-directed), EC 2.7.7.7
   diphosphate(3-) + DNA <-> dCTP(3-) + DNA  (intracellular)
   Genes: HIB_00110 or HIB_01900 or HIB_05850 or HIB_08730 or HIB_09890 or HIB_10550 or HIB_11320 or HIB_13870 or HIB_15680

44. dCTP:uridine 5'-phosphotransferase, EC 2.7.1.48
   2 H(+) + dCDP + UMP(2-) <-> uridine + dCTP(3-)  (intracellular)
   Genes: HIB_01850

45. 2'-Deoxyuridine 5'-triphosphate:oxydized-thioredoxin 2'-oxidoreductase, EC 1.17.4.2
   thioredoxin + CTP(3-) <-> thioredoxin disulfide + H2O + dCTP(3-)  (intracellular)
   Genes: HIB_00680

46. ATP:dCDP phosphotransferase, EC 2.7.4.6
   H(+) + ATP + dCDP <-> dCTP(3-) + ADP  (intracellular)
   Genes: HIB_10090 or MetaCyc_GHI0_1060_MONOMER

47. NADPH:oxidized-thioredoxin oxidoreductase, EC 1.6.4.5, 1.8.1.9
   H(+) + thioredoxin disulfide + NADPH <-> thioredoxin + NADP(+)  (intracellular)
   Genes: HIB_13160

48. 2'-Deoxycytidine diphosphate:oxidized-thioredoxin 2'-oxidoreductase, EC 1.17.4.1
   thioredoxin + CDP <-> thioredoxin disulfide + H2O + dCDP  (intracellular)
   Genes: HIB_18380 or HIB_18390 or MetaCyc_GHI0_1896_MONOMER

49. ATP:dCMP phosphotransferase, EC 2.7.4.14, 2.7.4.25, 2.7.4.-
   dCDP + ADP <-> dCMP(2-) + ATP  (intracellular)
   Genes: HIB_13770 or MetaCyc_GHI0_1429_MONOMER

50. 2'-Deoxycytidine 5'-monophosphate phosphohydrolase, EC 3.1.3.-, 3.1.3.5
   H2O + dCMP(2-) <-> 2'-deoxycytidine + phosphate  (intracellular)
   Genes: HIB_02580 or HIB_08310

51. dCDP nucleotidohydrolase, EC 3.6.1.12, 3.6.1.15, 3.6.1.19, 3.6.1.6, 3.6.1.9
   H2O + dCDP <-> H(+) + dCMP(2-) + phosphate  (intracellular)
   Genes: HIB_13770

52. dATP:uridine 5'-phosphotransferase, EC 2.7.1.48
   H(+) + dADP + UMP(2-) <-> dATP + uridine  (intracellular)
   Genes: HIB_01850

53. dGTP:uridine 5'-phosphotransferase, EC 2.7.1.48
   2 H(+) + dGDP + UMP(2-) <-> uridine + dGTP(3-)  (intracellular)
   Genes: HIB_01850

54. dTTP:uridine 5'-phosphotransferase, EC 2.7.1.48
   2 H(+) + dTDP + UMP(2-) <-> uridine + dTTP(3-)  (intracellular)
   Genes: HIB_01850

55. deoxythymidine triphosphate:DNA deoxynucleotidyltransferase (DNA-directed), EC 2.7.7.7
   diphosphate(3-) + DNA <-> dTTP(3-) + DNA  (intracellular)
   Genes: HIB_00110 or HIB_01900 or HIB_05850 or HIB_08730 or HIB_09890 or HIB_10550 or HIB_11320 or HIB_13870 or HIB_15680

56. ATP:dTDP phosphotransferase, EC 2.7.4.6
   H(+) + dTDP + ATP <-> dTTP(3-) + ADP  (intracellular)
   Genes: HIB_10090 or MetaCyc_GHI0_1060_MONOMER

57. Uridine 5'-monophosphate phosphohydrolase, EC 3.1.3.1, 3.1.3.2, 3.1.3.25, 3.1.3.31, 3.1.3.5, 3.1.4.16
   H2O + UMP(2-) <-> uridine + phosphate  (intracellular)
   Genes: HIB_02580 or HIB_08310

58. Uridine triphosphate pyrophosphohydrolase, EC 3.1.3.31, 3.1.4.1, 3.6.1.19, 3.6.1.23, 3.6.1.8, 3.6.1.9
   H(+) + diphosphate(3-) + UMP(2-) <-> UTP (3-) + H2O  (intracellular)
   Genes: HIB_05900 or HIB_03180

59. ATP:UDP phosphotransferase, EC 2.7.4.6
   H(+) + UDP + ATP <-> UTP (3-) + ADP  (intracellular)
   Genes: HIB_10090 or MetaCyc_GHI0_1060_MONOMER

60. UTP:L-glutamine amido-ligase (ADP-forming), EC 6.3.4.2
   2 H(+) + CTP(3-) + ADP + L-glutamate + phosphate <-> UTP (3-) + H2O + ATP + L-glutamine zwitterion  (intracellular)
   Genes: HIB_12340 or MetaCyc_GHI0_1286_MONOMER

61. hydrogen-carbonate:L-glutamine amido-ligase (ADP-forming, carbamate-phosphorylating), EC 6.3.5.5
   H2O + 2 ATP + L-glutamine zwitterion + bicarbonate <-> 2 H(+) + carbamoyl phosphate(2-) + 2 ADP + L-glutamate + phosphate  (intracellular)

62. carbamoyl-phosphate:L-aspartate carbamoyltransferase, EC 2.1.3.2
   H(+) + N-carbamoyl-L-aspartate(2-) + phosphate <-> carbamoyl phosphate(2-) + L-aspartate(1-)  (intracellular)
   Genes: MetaCyc_GHI0_748_MONOMER

63. CTP diphosphohydrolase (diphosphate-forming), EC 3.6.1.-, 3.6.1.19, 3.6.1.8
   H2O + CTP(3-) <-> H(+) + diphosphate(3-) + CMP  (intracellular)
   Genes: HIB_05900

64. UDP-glucose glucophosphohydrolase, EC 3.6.1.45, 3.6.1.8, 3.6.1.9
   H2O + UDP-D-glucose(2-) <-> 2 H(+) + UMP(2-) + alpha-D-glucose 1-phosphate(2-)  (intracellular)
   Genes: HIB_05900

65. (S)-dihydroorotate:fumarate oxidoreductase, EC 1.3.98.1
   orotate + succinate(2-) <-> (S)-dihydroorotate + fumarate(2-)  (intracellular)
   Genes: HIB_15720

66. (S)-dihydroorotate:quinone oxidoreductase, EC 1.3.5.2
   orotate + a quinol <-> a quinone + (S)-dihydroorotate  (intracellular)
   Genes: HIB_15720

67. (S)-dihydroorotate:NAD+ oxidoreductase, EC 1.3.1.14, 1.3.3.2, 1.3.99.11
   H(+) + NADH(2-) + orotate <-> (S)-dihydroorotate + NAD(+)  (intracellular)
   Genes: HIB_15720

68. (S)-dihydroorotate amidohydrolase, EC 3.5.2.3
   H2O + (S)-dihydroorotate <-> H(+) + N-carbamoyl-L-aspartate(2-)  (intracellular)

69. ATP:CDP phosphotransferase, EC 2.7.4.3, 2.7.4.6
   H(+) + CDP + ATP <-> CTP(3-) + ADP  (intracellular)
   Genes: HIB_10090

70. ATP:CMP phosphotransferase, EC 2.7.4.14, 2.7.4.25, 2.7.4.3
   CDP + ADP <-> ATP + CMP  (intracellular)
   Genes: HIB_13770 or MetaCyc_GHI0_1429_MONOMER

71. 2',3'-Cyclic UMP 3'-nucleotidohydrolase, EC 3.1.4.16
   H2O + 2',3'-cyclic UMP <-> H(+) + 3'-UMP  (intracellular)
   Genes: HIB_07110

72. 2',3'-Cyclic CMP 3'-nucleotidohydrolase, EC 3.1.4.16
   H2O + 2',3'-cyclic CMP <-> H(+) + 3'-CMP  (intracellular)
   Genes: HIB_07110